Histidine metabolism in Salmonella enterica subsp enterica serovar Typhimurium str 14028S
Subsystem of AGORA2 Salmonella enterica subsp enterica serovar Typhimurium str 14028S, a genome-scale metabolic model of Salmonella enterica subsp enterica serovar Typhimurium str 14028S, version 2.01. It holds 19 reactions and 26 genes.

- ATP + 5-Phospho-alpha-D-ribose 1-diphosphate → Diphosphate + 1-(5-Phosphoribosyl)-ATP in the cytosol. ATP phosphoribosyltransferase (EC 2.4.2.17), encoded by 588858.6.2396_1.peg.
- H2O + 1-(5-Phosphoribosyl)-ATP → H+ + Diphosphate + 1-(5-Phosphoribosyl)-AMP in the cytosol. phosphoribosyl-ATP pyrophosphatase (EC 3.6.1.31), encoded by 588858.6.2403_5_4.peg.
- H2O + 1-(5-Phosphoribosyl)-AMP → 1-(5-Phosphoribosyl)-5-[(5-phosphoribosylamino)methylideneamino]imidazole-4-carboxamide in the cytosol. phosphoribosyl-AMP cyclohydrolase (EC 3.5.4.19), encoded by 588858.6.2403_5_4.peg.
- 1-(5-Phosphoribosyl)-5-[(5-phosphoribosylamino)methylideneamino]imidazole-4-carboxamide ⇌ 5-[(5-phospho-1-deoxyribulos-1-ylamino)methylideneamino]-1-(5-phosphoribosyl)imidazole-4-carboxamide in the cytosol. 1-(5-phosphoribosyl)-5-[(5-phosphoribosylamino)methylideneamino)imidazole-4-carboxamide isomerase (EC 5.3.1.16), encoded by 588858.6.2401_6.peg.
- L-glutamine + 5-[(5-phospho-1-deoxyribulos-1-ylamino)methylideneamino]-1-(5-phosphoribosyl)imidazole-4-carboxamide → 5-Amino-1-(5-Phospho-D-ribosyl)imidazole-4-carboxamide + D-erythro-1-(Imidazol-4-yl)glycerol 3-phosphate + L-glutamate + H+ in the cytosol. Imidazole-glycerol-3-phosphate synthase (EC 2.4.2.-), encoded by 588858.6.2400_7.peg.
- D-erythro-1-(Imidazol-4-yl)glycerol 3-phosphate → H2O + 3-(Imidazol-4-yl)-2-oxopropyl phosphate in the cytosol. imidazoleglycerol-phosphate dehydratase (EC 4.2.1.19), encoded by 588858.6.2399_11_8.peg.
- 2-Oxoglutarate + L-Histidinol phosphate ⇌ L-glutamate + 3-(Imidazol-4-yl)-2-oxopropyl phosphate in the cytosol. Histidinol-phosphate aminotransferase (EC 2.6.1.9), encoded by 588858.6.2398_9.peg.
- H2O + L-Histidinol phosphate → L-Histidinol + phosphate in the cytosol. histidinol-phosphatase (EC 3.1.3.15), encoded by 588858.6.2399_11_8.peg.
- H2O + L-Histidinol + 2 NAD+ → 3 H+ + L-histidine + 2 NADH in the cytosol. histidinol dehydrogenase (EC 1.1.1.23), encoded by 588858.6.2397_15.peg.
- L-histidine → Ammonium + Urocanate in the cytosol. Histidase (EC 4.3.1.3), encoded by WP_001095227.1 or STM14_RS04580.
- H2O + Urocanate → 4-Imidazolone-5-propanoate in the cytosol. Urocanase (EC 4.2.1.49), encoded by STM14_RS04575 or WP_001115209.1.
- 4-Imidazolone-5-propanoate + H2O → N-Formimidoyl-L-glutamate + H+ in the cytosol. Imidazolonepropionase (EC 3.5.2.7), encoded by WP_001249472.1 or STM14_RS04560.
- N-Formimidoyl-L-glutamate + H2O + H+ → Formamide + L-glutamate in the cytosol. formimidoylglutamase (EC 3.5.3.8), encoded by STM14_RS04565 or STM14_RS21935.
- H+ + L-histidine → CO2 + Histamine in the cytosol. Histidine Decarboxylase (EC 4.1.1.22, 4.1.1.28), encoded by STM14_RS21660 or WP_001005548.1.
- L-Histidinol + NAD+ ⇌ H+ + L-Histidinal + NADH in the cytosol. L-histidinol:NAD+ oxidoreductase, encoded by (STM14_RS11565 or WP_000009626.1) or (STM14_RS11565 or WP_000009626.1).
- H2O + L-Histidinal + NAD+ → 2 H+ + L-histidine + NADH in the cytosol. L-histidinal:NAD+ oxidoreductase, encoded by (WP_000009626.1 or STM14_RS11565) or (WP_000009626.1 or STM14_RS11565).
- H2O + imidazole-4-acetaldehyde + NAD+ → 2 H+ + imidazol-4-ylacetate + NADH in the cytosol. Imidazole Acetaldeyde Dehydrogenase (EC 1.2.1.3), encoded by WP_001097680.1 or WP_000183985.1 or STM14_RS16710 or WP_000153505.1.
- H2O + Indole-3-acetamide → indole-3-acetate + Ammonium in the cytosol. iad[c] amidohydrolase (EC 3.5.1.4), encoded by STM14_RS03760 or STM14_RS02150.
- H2O + N-Formyl-L-aspartate ⇌ L-aspartate + Formate in the cytosol. N-Formyl-L-aspartate amidohydrolase, encoded by STM14_RS07325.

Genes: 588858.6.2396_1.peg, STM14_RS04565, STM14_RS21935, WP_001095227.1, STM14_RS04580, STM14_RS21660, WP_001005548.1, 588858.6.2397_15.peg, STM14_RS11565, WP_000009626.1, 588858.6.2399_11_8.peg, 588858.6.2398_9.peg, 588858.6.2400_7.peg, WP_001097680.1, WP_000183985.1, STM14_RS16710, WP_000153505.1, STM14_RS03760, STM14_RS02150, WP_001249472.1, STM14_RS04560, STM14_RS07325, 588858.6.2403_5_4.peg, 588858.6.2401_6.peg, STM14_RS04575, WP_001115209.1